AGORA2 Blautia nov ERR2221269: Glycine, serine, alanine, and threonine metabolism
Organism: Blautia nov ERR2221269
12 reactions and 16 genes.

- L-aspartate + ATP => 4-Phospho-L-aspartate + ADP in the cytosol. aspartate kinase, irreversible, encoded by ERR2221269.contigs.RAST.CDS.995 or ERR2221269.contigs.RAST.CDS.1585.
- L-Aspartate 4-semialdehyde + NADP+ + phosphate <=> 4-Phospho-L-aspartate + H+ + NADPH in the cytosol. aspartate-semialdehyde dehydrogenase (EC 1.2.1.11), encoded by ERR2221269.contigs.RAST.CDS.606.
- L-homoserine + NAD+ <=> L-Aspartate 4-semialdehyde + H+ + NADH in the cytosol. homoserine dehydrogenase (NADH) (EC 1.1.1.3), encoded by ERR2221269.contigs.RAST.CDS.3320 or ERR2221269.contigs.RAST.CDS.1584.
- L-homoserine + NADP+ <=> L-Aspartate 4-semialdehyde + H+ + NADPH in the cytosol. homoserine dehydrogenase (NADPH) (EC 1.1.1.3), encoded by ERR2221269.contigs.RAST.CDS.3320 or ERR2221269.contigs.RAST.CDS.1584.
- ATP + L-homoserine => ADP + H+ + O-phosphonato-L-homoserine(2-) in the cytosol. homoserine kinase (EC 2.7.1.39), encoded by ERR2221269.contigs.RAST.CDS.2070.
- H2O + O-phosphonato-L-homoserine(2-) => phosphate + L-threonine in the cytosol. Threonine Synthase (EC 4.2.3.1), encoded by ERR2221269.contigs.RAST.CDS.2414.
- L-threonine => Acetaldehyde + Glycine in the cytosol. Threonine aldolase, encoded by ERR2221269.contigs.RAST.CDS.2823.
- NAD+ + L-threonine => L-2-amino-3-oxobutanoic acid + H+ + NADH in the cytosol. L-threonine dehydrogenase (EC 1.1.1.103), encoded by ERR2221269.contigs.RAST.CDS.3985.
- L-threonine => 2-Oxobutanoate + Ammonium in the cytosol. L-Threonine Deaminase (EC 4.3.1.19), encoded by ERR2221269.contigs.RAST.CDS.4109.
- 3-Phospho-D-glycerate + NAD+ <=> 3-phosphonatooxypyruvate(3-) + H+ + NADH in the cytosol. 3-Phospho-D-glycerateNAD+ 2-oxidoreductase (EC 1.1.1.95), encoded by ERR2221269.contigs.RAST.CDS.776 or ERR2221269.contigs.RAST.CDS.4051 or ERR2221269.contigs.RAST.CDS.694.
- 3-phosphonatooxypyruvate(3-) + L-glutamate => 2-Oxoglutarate + O-Phospho-L-serine in the cytosol. Phosphoserine Transaminase (EC 2.6.1.52), encoded by ERR2221269.contigs.RAST.CDS.4050.
- H2O + O2 + Sarcosine => formaldehyde + Glycine + Hydrogen peroxide in the cytosol. sarcosine oxidase (EC 1.5.3.1), encoded by unknown gene and (ERR2221269.contigs.RAST.CDS.1596 or ERR2221269.contigs.RAST.CDS.1595).